L-lactaldehyde degradation (anaerobic) in an organism or community that the file does not name
Subsystem of filtered-Reactions.tbl (DriesClose/Validation-PaRMMoSaHN), a genome-scale metabolic model of an organism or community that the file does not name. It holds 4 reactions and 4 genes.

1. 1,2-Ethanediol:NAD+ oxidoreductase, EC 1.1.1.77
   NAD + 1,2-Ethanediol <-> H+ + NADH + Glycolaldehyde  (cytosol)
   Genes: EGBHEG_00960 or EGBHEG_12345 or EGBHEG_22150 or EGBHEG_23635

2. Propane-1,2-diol:NAD+ oxidoreductase, EC 1.1.1.77
   NAD + 1,2-Propanediol <-> H+ + NADH + L-Lactaldehyde  (cytosol)
   Genes: EGBHEG_00960 or EGBHEG_12345 or EGBHEG_22150 or EGBHEG_23635

3. (S)-Propane-1,2-diol:NAD+ oxidoreductase, EC 1.1.1.77
   NAD + (2S)-propane-1,2-diol <-> H+ + NADH + L-Lactaldehyde  (cytosol)
   Genes: EGBHEG_00960 or EGBHEG_12345 or EGBHEG_22150 or EGBHEG_23635

4. (R)-Propane-1,2-diol:NAD+ oxidoreductase, EC 1.1.1.77
   NAD + (R)-1,2-Propanediol <-> H+ + NADH + D-Lactaldehyde  (cytosol)
   Genes: EGBHEG_00960 or EGBHEG_12345 or EGBHEG_22150 or EGBHEG_23635

Genes: EGBHEG_00960, EGBHEG_12345, EGBHEG_22150, EGBHEG_23635